# Biosynthesis of cofactors - Treponema sp. OMZ 803
KEGG pathway trp01240
Organism: Treponema sp. OMZ 803 (Prokaryotes > Bacteria > Spirochaetota > Treponema)
Projected from a reference pathway through KEGG orthologs, so not all of it need apply to this organism.
Only part of this genome's gene assignments is listed here.
Class: Pathway map

[Reactions]
Malonyl-[acp] methyl ester => 3-Ketoglutaryl-[acp] methyl ester. Malonyl-[acp] methyl ester + Malonyl-[acyl-carrier protein] <=> 3-Ketoglutaryl-[acp] methyl ester + CO2 + Acyl-carrier protein (R10115, EC 2.3.1.179). Catalysed by 3-oxoacyl-[acyl-carrier-protein] synthase II: fabF (ABH09_02000).
3-Ketoglutaryl-[acp] methyl ester => 3-Hydroxyglutaryl-[acp] methyl ester. 3-Ketoglutaryl-[acp] methyl ester + NADPH + H+ <=> 3-Hydroxyglutaryl-[acp] methyl ester + NADP+ (R10116, EC 1.1.1.100). Catalysed by 3-oxoacyl-[acyl-carrier protein] reductase: fabG (ABH09_01995).
Glutaryl-[acp] methyl ester => 3-Ketopimeloyl-[acp] methyl ester. Glutaryl-[acp] methyl ester + Malonyl-[acyl-carrier protein] <=> 3-Ketopimeloyl-[acp] methyl ester + CO2 + Acyl-carrier protein (R10119, EC 2.3.1.179). Catalysed by 3-oxoacyl-[acyl-carrier-protein] synthase II: fabF.
3-Ketopimeloyl-[acp] methyl ester => 3-Hydroxypimeloyl-[acp] methyl ester. 3-Ketopimeloyl-[acp] methyl ester + NADPH + H+ <=> 3-Hydroxypimeloyl-[acp] methyl ester + NADP+ (R10120, EC 1.1.1.100). Catalysed by 3-oxoacyl-[acyl-carrier protein] reductase: fabG.
Riboflavin => FMN. ATP + Riboflavin <=> ADP + FMN (R00549, EC 2.7.1.26). Catalysed by riboflavin kinase / FMN adenylyltransferase: ABH09_03375.
FMN => FAD. ATP + FMN <=> Diphosphate + FAD (R00161, EC 2.7.7.2). Catalysed by riboflavin kinase / FMN adenylyltransferase: ABH09_03375.
Adenylyl-[sulfur-carrier protein] => Thiocarboxy-[sulfur-carrier protein]. [Enzyme]-S-sulfanylcysteine + Adenylyl-[sulfur-carrier protein] + Reduced acceptor <=> AMP + Thiocarboxy-[sulfur-carrier protein] + [Enzyme]-cysteine + Acceptor (R07461, EC 2.8.1.4). Catalysed by tRNA uracil 4-sulfurtransferase: thiI (ABH09_09485).
Nicotinate D-ribonucleotide => Deamino-NAD+. ATP + Nicotinate D-ribonucleotide <=> Diphosphate + Deamino-NAD+ (R03005, EC 2.7.7.18). Catalysed by nicotinate-nucleotide adenylyltransferase: nadD (ABH09_03325).
6-(Hydroxymethyl)-7,8-dihydropterin => Dihydropteroate. 6-(Hydroxymethyl)-7,8-dihydropterin + 4-Aminobenzoate <=> Dihydropteroate + H2O (R03066, EC 2.5.1.15). Catalysed by dihydropteroate synthase: folP (ABH09_05955).
6-Hydroxymethyl-7,8-dihydropterin diphosphate => Dihydropteroate. 6-Hydroxymethyl-7,8-dihydropterin diphosphate + 4-Aminobenzoate <=> Diphosphate + Dihydropteroate (R03067, EC 2.5.1.15). Catalysed by dihydropteroate synthase: folP.
Dihydropteroate => Dihydrofolate. ATP + Dihydropteroate + L-Glutamate <=> ADP + Orthophosphate + Dihydrofolate (R02237, EC 6.3.2.12, 6.3.2.17). Catalysed by dihydrofolate synthase / folylpolyglutamate synthase: ABH09_08150.
Pantetheine 4'-phosphate => Dephospho-CoA. ATP + Pantetheine 4'-phosphate <=> Diphosphate + Dephospho-CoA (R03035, EC 2.7.7.3). Catalysed by pantetheine-phosphate adenylyltransferase: coaD (ABH09_12195).
Carbamoyl phosphate => N-Carbamoyl-L-aspartate. Carbamoyl phosphate + L-Aspartate <=> Orthophosphate + N-Carbamoyl-L-aspartate (R01397, EC 2.1.3.2). Catalysed by aspartate carbamoyltransferase catalytic subunit: pyrB (ABH09_09715).
Orotate + 5-Phospho-alpha-D-ribose 1-diphosphate => Orotidine 5'-phosphate. Orotidine 5'-phosphate + Diphosphate <=> Orotate + 5-Phospho-alpha-D-ribose 1-diphosphate (R01870, EC 2.4.2.10). Catalysed by orotate phosphoribosyltransferase: pyrE (ABH09_09685).
Orotidine 5'-phosphate => UMP. Orotidine 5'-phosphate <=> UMP + CO2 (R00965, EC 4.1.1.23). Catalysed by orotidine-5'-phosphate decarboxylase: pyrF (ABH09_09695).
Dephospho-CoA => CoA. ATP + Dephospho-CoA <=> ADP + CoA (R00130, EC 2.7.1.24). Catalysed by dephospho-CoA kinase: coaE (ABH09_12165).
3-Aminopropanal => beta-Alanine. 3-Aminopropanal + NAD+ + H2O <=> beta-Alanine + NADH + H+ (R00904, EC 1.2.1.3). Catalysed by aldehyde dehydrogenase (NAD+): ABH09_09970.
ADP => ATP. ATP + NDP <=> ADP + Nucleoside triphosphate (R00331, EC 2.7.4.6). Catalysed by nucleoside-diphosphate kinase: ndk (ABH09_02190).
UDP <=> UTP. ATP + UDP <=> ADP + UTP (R00156, EC 2.7.4.6). Catalysed by nucleoside-diphosphate kinase: ndk.
CTP <=> CDP. ATP + CDP <=> ADP + CTP (R00570, EC 2.7.4.6). Catalysed by nucleoside-diphosphate kinase: ndk.
10-Formyltetrahydrofolate => Tetrahydrofolate. Tetrahydrofolate + Formate + ATP <=> ADP + Orthophosphate + 10-Formyltetrahydrofolate (R00943, EC 6.3.4.3). Catalysed by formate--tetrahydrofolate ligase: ABH09_12190.
Tetrahydrofolate <=> THF-L-glutamate. ATP + Tetrahydrofolate + L-Glutamate <=> ADP + Orthophosphate + THF-L-glutamate (R00942, EC 6.3.2.17). Catalysed by dihydrofolate synthase / folylpolyglutamate synthase: ABH09_08150.
Pyridoxal <=> Pyridoxal phosphate. ATP + Pyridoxal <=> ADP + Pyridoxal phosphate (R00174, EC 2.7.1.35). Catalysed by pyridoxine kinase: thiD (ABH09_01440).
L-Methionine => S-Adenosyl-L-methionine. Orthophosphate + Diphosphate + S-Adenosyl-L-methionine <=> ATP + L-Methionine + H2O (R00177, EC 2.5.1.6). Catalysed by S-adenosylmethionine synthetase: metK (ABH09_01265).
Pyridoxine <=> Pyridoxine phosphate. ATP + Pyridoxine <=> ADP + Pyridoxine phosphate (R01909, EC 2.7.1.35). Catalysed by pyridoxine kinase: thiD.
THF-polyglutamate <=> THF-polyglutamate. ATP + THF-polyglutamate(n) + L-Glutamate <=> ADP + Orthophosphate + THF-polyglutamate(n+1) (R04241, EC 6.3.2.17). Catalysed by dihydrofolate synthase / folylpolyglutamate synthase: ABH09_08150.

[Other genes on the map]
folK (ABH09_08295): 2-amino-4-hydroxy-6-hydroxymethyldihydropteridine diphosphokinase [K00950; EC 2.7.6.3]
